CD196_heme (qBioTurin/EpiCell_CDifficile): Membrane Lipid Metabolism
Organism: Clostridioides difficile CD196
11 reactions and 7 genes.
The model file names no subsystems; reactions are grouped by the subsystem or pathway that their identifiers have in BiGG, VMH, KEGG or MetaCyc, so a group may be only a fragment of its pathway.

reaction | equation | compartment | EC | gene rule | PMID
acetyl-CoA C-acetyltransferase | 2 Acetyl-CoA <=> CoA + Acetoacetyl-CoA | cytosol | 2.3.1.9 | 645462.11.peg.2923 or 645462.11.peg.985 or 645462.11.peg.2923 or 645462.11.peg.2672 | -
3-hydroxyacyl-CoA dehydrogenase (acetoacetyl-CoA) | H+ + NADH + Acetoacetyl-CoA <=> NAD+ + (S)-3-hydroxybutanoyl-CoA(4-) | cytosol | 1.1.1.35 | - | -
acetyl-CoA C-acyltransferase (butanoyl-CoA) (r) | Acetyl-CoA + Butanoyl-CoA <=> CoA + 3-Oxohexanoyl-CoA | cytosol | 2.3.1.16, 2.3.1.9 | 645462.11.peg.2923 or 645462.11.peg.985 or 645462.11.peg.2923 or 645462.11.peg.2672 | -
acetyl-CoA C-acyltransferase (hexanoyl-CoA) (r) | Acetyl-CoA + Hexanoyl-CoA (n-C6:0CoA) <=> CoA + 3-Oxooctanoyl-CoA | cytosol | 2.3.1.9 | 645462.11.peg.2923 | -
acetyl-CoA C-acyltransferase (octanoyl-CoA) (r) | Acetyl-CoA + Octanoyl-CoA (n-C8:0CoA) <=> CoA + 3-Oxodecanoyl-CoA | cytosol | 2.3.1.16, 2.3.1.9 | 645462.11.peg.2923 | -
acetyl-CoA C-acyltransferase (decanoyl-CoA) (r) | Acetyl-CoA + Decanoyl-CoA (n-C10:0CoA) <=> CoA + 3-Oxododecanoyl-CoA | cytosol | 2.3.1.9 | 645462.11.peg.2923 | -
acetyl-CoA C-acyltransferase (dodecanoyl-CoA) (r) | Acetyl-CoA + Dodecanoyl-CoA (n-C12:0CoA) <=> CoA + 3-Oxotetradecanoyl-CoA | cytosol | 2.3.1.16, 2.3.1.9 | 645462.11.peg.2923 | -
acetyl-CoA C-acyltransferase (tetradecanoyl-CoA) (r) | Acetyl-CoA + Tetradecanoyl-CoA (n-C14:0CoA) <=> CoA + 3-oxopalmitoyl-CoA(4-) | cytosol | 2.3.1.155, 2.3.1.16, 2.3.1.9 | 645462.11.peg.2923 | -
Acetyl-CoA ACP transacylase | acyl carrier protein + Acetyl-CoA <=> CoA + Acetyl-ACP | cytosol | 2.3.1.-, 2.3.1.179, 2.3.1.180 | 645462.11.peg.1089 and 645462.11.peg.1095 | -
beta-ketoacyl-ACP synthase | H+ + Malonyl-[acyl-carrier protein] + Acetyl-ACP => acyl carrier protein + Acetoacetyl-ACP + CO2 | cytosol | 2.3.1.-, 2.3.1.179, 2.3.1.180 | 645462.11.peg.1089 and 645462.11.peg.1095 | -
Malonyl-CoA-ACP transacylase | acyl carrier protein + Malonyl-CoA <=> CoA + Malonyl-[acyl-carrier protein] | cytosol | 2.3.1.-, 2.3.1.0, 2.3.1.39 | 645462.11.peg.1091 or 645462.11.peg.1092 | -

Genes: 645462.11.peg.2923, 645462.11.peg.985, 645462.11.peg.2672, 645462.11.peg.1089, 645462.11.peg.1095, 645462.11.peg.1091, 645462.11.peg.1092